bigg_example (MGXlab/DNNGIOR): Alternate Carbon and Nitrogen source, Dipeptide Metabolism
Organism: Helicobacter pylori UM084
8 reactions and 1 gene.
The model file names no subsystems; reactions are grouped by the subsystem or pathway that their identifiers have in BiGG, VMH, KEGG or MetaCyc, so a group may be only a fragment of its pathway.

1. Aminopeptidase  Ala Leu
   L alaninylleucine + H2O -> L-Alanine + L-Leucine  (cytosol)
   Genes: fig_1355530_3_peg_1406_N203_03885

2. Aminopeptidase  Ala Thr
   L alaninylthreonine + H2O -> L-Alanine + L-Threonine  (cytosol)
   Genes: fig_1355530_3_peg_1406_N203_03885

3. Aminopeptidase  Ala Trp
   L alaninyltryptophan + H2O -> L-Alanine + L-Tryptophan  (cytosol)
   Genes: fig_1355530_3_peg_1406_N203_03885

4. Aminopeptidase  Gly Gln
   L glycinylglutamine + H2O -> L-Glutamine + Glycine  (cytosol)
   Genes: fig_1355530_3_peg_1406_N203_03885

5. Aminopeptidase  Gly Met
   L Glycinylmethionine + H2O -> Glycine + L-Methionine  (cytosol)
   Genes: fig_1355530_3_peg_1406_N203_03885

6. Aminopeptidase  His Gly
   H2O + L histidinylglycine -> Glycine + L-Histidine  (cytosol)
   Genes: fig_1355530_3_peg_1406_N203_03885

7. Aminopeptidase  His His
   H2O + L histidinylhistidine -> 2 L-Histidine  (cytosol)
   Genes: fig_1355530_3_peg_1406_N203_03885

8. Hydrolysis of glycylphenylalanine, EC 3.4.11.2
   Glycylphenylalanine + H2O -> Glycine + L-Phenylalanine  (cytosol)
   Genes: fig_1355530_3_peg_1406_N203_03885